One subsystem of AGORA2 Staphylococcus aureus M1093, a genome-scale metabolic model of Staphylococcus aureus M1093, version 2.01: 24 reactions and 25 genes.

reaction | equation | compartment | EC | gene rule | PMID
5-deoxyadenosine nuclosidase | 5-Deoxyadenosine + H2O => 5-deoxyribose + Adenine | cytosol | - | - | -
acetylornithine transaminase | N(2)-acetyl-L-ornithine + 2-Oxoglutarate <=> 2-acetamido-5-oxopentanoate + L-glutamate | cytosol | 2.6.1.11 | 1158467.3.2482_7.peg | -
ornithine transacetylase | N(2)-acetyl-L-ornithine + L-glutamate <=> N-acetyl-L-glutamate(2-) + Ornithine | cytosol | 2.3.1.35 | 1158467.3.1630_17.peg | -
acetylglutamate kinase | N-acetyl-L-glutamate(2-) + ATP => N-acetyl-L-gamma-glutamyl phosphate(3-) + ADP | cytosol | 2.7.2.8 | 1158467.3.2481_19_1.peg | -
ornithine transaminase | 2-Oxoglutarate + Ornithine => L-Glutamate 5-semialdehyde + L-glutamate | cytosol | 2.6.1.13 | U5O_RS16485 | -
Adenosylmethionine Decarboxylase | S-Adenosyl-L-methionine + H+ => S-Adenosylmethioninamine + CO2 | cytosol | 4.1.1.50 | - | -
allophanate hydrolase | Allophanate + H2O + 3 H+ => 2 CO2 + 2 Ammonium | cytosol | 3.5.1.54 | (U5O_RS06100 or U5O_RS10465) and (U5O_RS06105 or U5O_RS10460) | -
amidase | 4-Guanidinobutanamide + H2O => 4-Guanidinobutanoate + Ammonium | cytosol | 3.5.1.4 | U5O_RS12270 | -
amidase | H2O + 2-Phenylacetamide => Ammonium + phenylacetate | cytosol | 3.5.1.4 | U5O_RS12270 | -
amidase | Acetamide + H2O => Acetate + Ammonium | cytosol | 3.5.1.4 | U5O_RS12270 | -
amidase | Acrylamide + H2O => acrylate + Ammonium | cytosol | 3.5.1.4 | U5O_RS12270 | -
Arginine deiminase | L-arginine + H2O => L-citrulline + Ammonium | cytosol | 3.5.3.6 | U5O_RS15240 | -
arginine decarboxylase | L-arginine + H+ => agmatinium(2+) + CO2 | cytosol | 4.1.1.19 | U5O_RS04870 | -
agmatinase | agmatinium(2+) + H2O => Putrescine + Urea | cytosol | 3.5.3.11 | - | -
urease | H2O + 2 H+ + Urea => CO2 + 2 Ammonium | cytosol | 3.5.1.5 | (U5O_RS13535 and U5O_RS13540 and U5O_RS13530) or (U5O_RS13545 and U5O_RS13555 and U5O_RS13550 and U5O_RS13560) | -
Carbamate kinase | ATP + CO2 + Ammonium <=> ADP + Carbamoyl phosphate + 2 H+ | cytosol | 2.7.2.2 | U5O_RS15225 or U5O_RS08305 | -
L-Erythro-4-Hydroxyglutamate:2-Oxoglutarate Aminotransferase | 2-Oxoglutarate + erythro-4-hydroxy-L-glutamate(1-) => 4-hydroxy-2-oxoglutarate(2-) + L-glutamate | cytosol | 2.6.1.1 | U5O_RS12205 | -
methylthioadenosine nucleosidase | 5-Methylthioadenosine + H2O => 5-Methylthio-D-ribose + Adenine | cytosol | 3.2.2.16 | U5O_RS10410 and U5O_RS10410 | -
Nitric Oxide Synthase (Intermediate Forming) | L-arginine + H+ + NADPH + O2 => H2O + NADP+ + N-(omega)-Hydroxyarginine | cytosol | 1.14.13.39 | U5O_RS12100 | -
N-(omega)-Hydroxyarginine,NADPH:oxygen oxidoreductase (nitric-oxide-forming) | NADPH + 2 N-(omega)-Hydroxyarginine + 2 O2 => 2 L-citrulline + 2 H2O + H+ + NADP+ + 2 Nitric oxide | cytosol | 1.14.13.165 | U5O_RS12100 | -
L-ProlineNADP+ 5-oxidoreductase | NADP+ + L-proline <=> 1-Pyrroline-5-carboxylate + 2 H+ + NADPH | cytosol | 1.5.1.2 | U5O_RS09950 | -
L-ProlineNAD+ 5-Oxidoreductase | NAD+ + L-proline => 1-Pyrroline-5-carboxylate + 2 H+ + NADH | cytosol | 1.5.1.2, 1.5.99.8 | U5O_RS09950 | -
Proline Dehydrogenase | FAD + L-proline => 1-Pyrroline-5-carboxylate + FADH2 + H+ | cytosol | 1.5.-.-, 1.5.99.8 | U5O_RS11185 | -
Proline dehydrogenase (trans-4-Hydroxy-L-proline) | trans-4-hydroxy-L-proline + FAD <=> L-1-Pyrroline-3-hydroxy-5-carboxylate + FADH2 + H+ | cytosol | 1.5.99.8 | U5O_RS11185 | -

Genes: 1158467.3.2481_19_1.peg, 1158467.3.2482_7.peg, U5O_RS06100, U5O_RS10465, U5O_RS06105, U5O_RS10460, U5O_RS12270, U5O_RS15240, U5O_RS04870, U5O_RS15225, U5O_RS08305, U5O_RS12205, U5O_RS10410, U5O_RS12100, U5O_RS16485, 1158467.3.1630_17.peg, U5O_RS09950, U5O_RS11185, U5O_RS13535, U5O_RS13540, U5O_RS13530, U5O_RS13545, U5O_RS13555, U5O_RS13550, U5O_RS13560

Subsystem: Arginine and proline metabolism